One subsystem of C_comes_ATCC27758 (cumbof/muODE), a genome-scale metabolic model of an organism or community that the file does not name: 3 reactions and 2 genes.

1. UTP:alpha-D-glucose-1-phosphate uridylyltransferase, EC 2.7.7.64, 2.7.7.9
   UTP + Glucose-1-phosphate ⇌ PPi + UDP-glucose  (cytosol)
   Genes: NZ_DS499549_1_10

2. UDPglucose:1,2-diacylglycerol 3-D-glucosyltransferase, EC 2.4.1.337
   UDP-glucose + 1,2-Diacyl-sn-glycerol ⇌ UDP + Glcbeta1->3acyl2Gro  (cytosol)
   Genes: NZ_DS499545_1_40

3. UTP:beta-L-arabinose-1-phosphate uridylyltransferase, EC 2.7.7.64, 2.7.7.9
   UTP + beta-L-Arabinose 1-phosphate ⇌ PPi + UDP-L-arabinose  (cytosol)
   Genes: NZ_DS499549_1_10

Subsystem: type I lipoteichoic acid biosynthesis (S. aureus)